A KEGG organism pathway
Organism: Chryseobacterium bernardetii (Prokaryotes > Bacteria > Bacteroidota > Chryseobacterium)
Derived from the reference map by orthology, which does not show that the pathway is active here.

Reaction sequence 1:
1) beta-D-Glucose 6-phosphate => D-Glucono-1,5-lactone 6-phosphate. beta-D-Glucose 6-phosphate + NADP+ <=> D-Glucono-1,5-lactone 6-phosphate + NADPH + H+ (R02736, EC 1.1.1.363, 1.1.1.49). Catalysed by glucose-6-phosphate 1-dehydrogenase: zwf (EG339_11275). Alternatively: beta-D-Glucose 6-phosphate + NAD+ <=> D-Glucono-1,5-lactone 6-phosphate + NADH + H+ (R10907, EC 1.1.1.363). Catalysed by glucose-6-phosphate 1-dehydrogenase: zwf.
2) D-Glucono-1,5-lactone 6-phosphate => 6-Phospho-D-gluconate. D-Glucono-1,5-lactone 6-phosphate + H2O <=> 6-Phospho-D-gluconate (R02035, EC 3.1.1.31). Catalysed by 6-phosphogluconolactonase: pgl (EG339_11280); 6-phosphogluconolactonase: EG339_19920.
3) 6-Phospho-D-gluconate => D-Ribulose 5-phosphate. 6-Phospho-D-gluconate + NADP+ <=> D-Ribulose 5-phosphate + CO2 + NADPH + H+ (R01528, EC 1.1.1.44). Catalysed by 6-phosphogluconate dehydrogenase: gndA (EG339_11270). Alternatively: 6-Phospho-D-gluconate + NAD+ <=> D-Ribulose 5-phosphate + CO2 + NADH + H+ (R10221, EC 1.1.1.343). Catalysed by 6-phosphogluconate dehydrogenase: gndA.
4) D-Ribulose 5-phosphate <=> D-Xylulose 5-phosphate (R01529, EC 5.1.3.1). Catalysed by ribulose-phosphate 3-epimerase: EG339_16370.
5) From the product of step 3: D-Ribulose 5-phosphate <=> D-Ribose 5-phosphate. D-Ribose 5-phosphate <=> D-Ribulose 5-phosphate (R01056, EC 5.3.1.6). Catalysed by ribose 5-phosphate isomerase B: rpiB (EG339_05520).
6) D-Ribose 5-phosphate + D-Xylulose 5-phosphate <=> Sedoheptulose 7-phosphate + D-Glyceraldehyde 3-phosphate. Sedoheptulose 7-phosphate + D-Glyceraldehyde 3-phosphate <=> D-Ribose 5-phosphate + D-Xylulose 5-phosphate (R01641, EC 2.2.1.1). Catalysed by transketolase: EG339_10245, EG339_10250.
7) Sedoheptulose 7-phosphate + D-Glyceraldehyde 3-phosphate <=> D-Erythrose 4-phosphate + D-Fructose 6-phosphate (R08575, EC 2.2.1.2). Catalysed by transaldolase: fsa (EG339_19595).
8) D-Erythrose 4-phosphate + D-Xylulose 5-phosphate <=> D-Fructose 6-phosphate + D-Glyceraldehyde 3-phosphate. D-Fructose 6-phosphate + D-Glyceraldehyde 3-phosphate <=> D-Erythrose 4-phosphate + D-Xylulose 5-phosphate (R01067, EC 2.2.1.1). Catalysed by transketolase: EG339_10245, EG339_10250.
9) D-Fructose 6-phosphate <=> alpha-D-Glucose 6-phosphate. alpha-D-Glucose 6-phosphate <=> D-Fructose 6-phosphate (R13199, EC 5.3.1.9). Catalysed by glucose-6-phosphate isomerase: EG339_04505, EG339_11290.
10) alpha-D-Glucose 6-phosphate <=> beta-D-Glucose 6-phosphate (R02739, EC 5.3.1.9). Catalysed by glucose-6-phosphate isomerase: EG339_04505, EG339_11290.

Reaction sequence 2:
1) alpha-D-Glucose => alpha-D-Glucose 6-phosphate. ATP + alpha-D-Glucose <=> ADP + alpha-D-Glucose 6-phosphate (R01786, EC 2.7.1.2). Catalysed by glucokinase: EG339_13235; glucokinase: EG339_05040.
2) alpha-D-Glucose 6-phosphate <=> D-Fructose 6-phosphate. Reaction R13199 (EG339_04505, EG339_11290), as in step 9 of reaction sequence 1.
3) D-Fructose 6-phosphate => D-Fructose 1,6-bisphosphate. ATP + D-Fructose 6-phosphate <=> ADP + D-Fructose 1,6-bisphosphate (R00756, EC 2.7.1.11). Catalysed by 6-phosphofructokinase 1: pfkA (EG339_01250).
4) D-Fructose 1,6-bisphosphate <=> Glycerone phosphate + D-Glyceraldehyde 3-phosphate (R01068, EC 4.1.2.13). Catalysed by fructose-bisphosphate aldolase, class II: fbaA (EG339_05845).
5) Glycerone phosphate <=> D-Glyceraldehyde 3-phosphate. D-Glyceraldehyde 3-phosphate <=> Glycerone phosphate (R01015, EC 5.3.1.1). Catalysed by triosephosphate isomerase (TIM): EG339_13395.
6) D-Glyceraldehyde 3-phosphate <=> 3-Phospho-D-glyceroyl phosphate. D-Glyceraldehyde 3-phosphate + Orthophosphate + NAD+ <=> 3-Phospho-D-glyceroyl phosphate + NADH + H+ (R01061, EC 1.2.1.12). Catalysed by glyceraldehyde 3-phosphate dehydrogenase (phosphorylating): gap (EG339_01255).
7) 3-Phospho-D-glyceroyl phosphate <=> 3-Phospho-D-glycerate. ATP + 3-Phospho-D-glycerate <=> ADP + 3-Phospho-D-glyceroyl phosphate (R01512, EC 2.7.2.3). Catalysed by phosphoglycerate kinase: EG339_05525.
8) 3-Phospho-D-glycerate <=> 2-Phospho-D-glycerate. 2-Phospho-D-glycerate <=> 3-Phospho-D-glycerate (R01518, EC 5.4.2.11, 5.4.2.12). Catalysed by 2,3-bisphosphoglycerate-dependent phosphoglycerate mutase: EG339_18050; 2,3-bisphosphoglycerate-independent phosphoglycerate mutase: EG339_16670.
9) 2-Phospho-D-glycerate <=> Phosphoenolpyruvate. 2-Phospho-D-glycerate <=> Phosphoenolpyruvate + H2O (R00658, EC 4.2.1.11). Catalysed by enolase 1/2/3: EG339_08020.
10) Phosphoenolpyruvate => Pyruvate. ATP + Pyruvate <=> ADP + Phosphoenolpyruvate (R00200, EC 2.7.1.40). Catalysed by pyruvate kinase: pyk (EG339_03020).

Reaction sequence 3:
1) Acetyl-CoA + Oxaloacetate <=> Citrate. Citrate + CoA <=> Acetyl-CoA + H2O + Oxaloacetate (R00351, EC 2.3.3.1). Catalysed by citrate synthase: EG339_08025.
2) Citrate => Isocitrate. Citrate <=> cis-Aconitate + H2O (R01325, EC 4.2.1.3). Catalysed by aconitate hydratase 2 / 2-methylisocitrate dehydratase: EG339_04265; aconitate hydratase A / 2-methylisocitrate dehydratase: EG339_04270. Then: Isocitrate <=> cis-Aconitate + H2O (R01900, EC 4.2.1.3). Catalysed by aconitate hydratase 2 / 2-methylisocitrate dehydratase: EG339_04265; aconitate hydratase A / 2-methylisocitrate dehydratase: EG339_04270. Alternatively: Citrate <=> Isocitrate (R01324, EC 4.2.1.3). Catalysed by aconitate hydratase 2 / 2-methylisocitrate dehydratase: EG339_04265; aconitate hydratase A / 2-methylisocitrate dehydratase: EG339_04270.
3) Isocitrate => 2-Oxoglutarate. Isocitrate + NADP+ <=> Oxalosuccinate + NADPH + H+ (R01899, EC 1.1.1.42). Catalysed by isocitrate dehydrogenase: EG339_20375. Then: Oxalosuccinate <=> 2-Oxoglutarate + CO2 (R00268, EC 1.1.1.42). Catalysed by isocitrate dehydrogenase: EG339_20375. Alternatively: Isocitrate + NADP+ <=> 2-Oxoglutarate + CO2 + NADPH + H+ (R00267, EC 1.1.1.42). Catalysed by isocitrate dehydrogenase: EG339_20375.
4) 2-Oxoglutarate + Enzyme N6-(lipoyl)lysine => [Dihydrolipoyllysine-residue succinyltransferase] S-succinyldihydrolipoyllysine. 2-Oxoglutarate + Thiamin diphosphate <=> 3-Carboxy-1-hydroxypropyl-ThPP + CO2 (R00621, EC 1.2.4.2). Catalysed by 2-oxoglutarate dehydrogenase E1 component: EG339_19245. Then: 3-Carboxy-1-hydroxypropyl-ThPP + Enzyme N6-(lipoyl)lysine <=> [Dihydrolipoyllysine-residue succinyltransferase] S-succinyldihydrolipoyllysine + Thiamin diphosphate (R03316, EC 1.2.4.2). Catalysed by 2-oxoglutarate dehydrogenase E1 component: EG339_19245. Alternatively: 2-Oxoglutarate + Enzyme N6-(lipoyl)lysine <=> [Dihydrolipoyllysine-residue succinyltransferase] S-succinyldihydrolipoyllysine + CO2 (R01700, EC 1.2.4.2). Catalysed by 2-oxoglutarate dehydrogenase E1 component: EG339_19245.
5) [Dihydrolipoyllysine-residue succinyltransferase] S-succinyldihydrolipoyllysine => Succinyl-CoA + Enzyme N6-(dihydrolipoyl)lysine. Succinyl-CoA + Enzyme N6-(dihydrolipoyl)lysine <=> CoA + [Dihydrolipoyllysine-residue succinyltransferase] S-succinyldihydrolipoyllysine (R02570, EC 2.3.1.61). Catalysed by 2-oxoglutarate dehydrogenase E2 component (dihydrolipoamide succinyltransferase): EG339_19150, odhB (EG339_19240).
6) Enzyme N6-(dihydrolipoyl)lysine => Enzyme N6-(lipoyl)lysine. Enzyme N6-(dihydrolipoyl)lysine + NAD+ <=> Enzyme N6-(lipoyl)lysine + NADH + H+ (R07618, EC 1.8.1.4). Catalysed by dihydrolipoyl dehydrogenase: lpdA (EG339_19505), lpdA (EG339_21865).
7) Succinyl-CoA <=> Succinate. ATP + Succinate + CoA <=> ADP + Orthophosphate + Succinyl-CoA (R00405, EC 6.2.1.5). Catalysed by succinyl-CoA synthetase alpha subunit: sucD (EG339_24150); succinyl-CoA synthetase beta subunit: EG339_01180. Alternatively: Succinyl-CoA + Acetate <=> Acetyl-CoA + Succinate (R10343, EC 2.8.3.18). Catalysed by succinyl-CoA:acetate CoA-transferase: EG339_10505.
8) Succinate <=> Fumarate. Quinone + Succinate <=> Hydroquinone + Fumarate (R02164, EC 1.3.5.1). Catalysed by succinate dehydrogenase flavoprotein subunit: EG339_03105, EG339_23670; succinate dehydrogenase iron-sulfur subunit: EG339_03100, EG339_23675; succinate dehydrogenase cytochrome b subunit: EG339_03110, EG339_23665.
9) Fumarate <=> (S)-Malate. (S)-Malate <=> Fumarate + H2O (R01082, EC 4.2.1.2). Catalysed by fumarate hydratase, class I: EG339_04645; fumarate hydratase, class II: fumC (EG339_04650).
10) (S)-Malate => Oxaloacetate. (S)-Malate + NAD+ <=> Oxaloacetate + NADH + H+ (R00342, EC 1.1.1.37). Catalysed by malate dehydrogenase: EG339_23635. Alternatively: (S)-Malate + Quinone <=> Oxaloacetate + Hydroquinone (R00361, EC 1.1.5.4). Catalysed by malate dehydrogenase (quinone): mqo (EG339_09800).

Reaction sequence 4:
1) D-Ribulose 5-phosphate + Formaldehyde <=> D-arabino-Hex-3-ulose 6-phosphate (R05338, EC 4.1.2.43). Catalysed by 3-hexulose-6-phosphate synthase: hxlA (EG339_11265).
2) D-arabino-Hex-3-ulose 6-phosphate <=> D-Fructose 6-phosphate (R05339, EC 5.3.1.27). Catalysed by 6-phospho-3-hexuloisomerase: hxlB (EG339_11260).
3) D-Fructose 6-phosphate => D-Fructose 1,6-bisphosphate. Reaction R00756 (pfkA), as in step 3 of reaction sequence 2.
4) D-Fructose 1,6-bisphosphate <=> D-Glyceraldehyde 3-phosphate. Reaction R01068 (fbaA), as in step 4 of reaction sequence 2.

Reaction sequence 5:
1) Acetyl-CoA + Oxaloacetate <=> Citrate. Reaction R00351 (EG339_08025), as in step 1 of reaction sequence 3.
2) Citrate => cis-Aconitate. Reaction R01325 (EG339_04265, EG339_04270), as in step 2 of reaction sequence 3.
3) cis-Aconitate => Isocitrate. Reaction R01900 (EG339_04265, EG339_04270), as in step 2 of reaction sequence 3.
4) Isocitrate => Glyoxylate. Isocitrate <=> Succinate + Glyoxylate (R00479, EC 4.1.3.1). Catalysed by isocitrate/methylisocitrate lyase: aceA (EG339_00585).
5) Acetyl-CoA + Glyoxylate <=> (S)-Malate. (S)-Malate + CoA <=> Acetyl-CoA + H2O + Glyoxylate (R00472, EC 2.3.3.9). Catalysed by malate synthase: aceB (EG339_00590).
6) (S)-Malate <=> Oxaloacetate. Reaction R00342 (EG339_23635), as in step 10 of reaction sequence 3.

Reaction sequence 6:
1) Glycine + Lipoylprotein <=> [Protein]-S8-aminomethyldihydrolipoyllysine + CO2 (R03425, EC 1.4.4.2). Catalysed by glycine cleavage system P protein (glycine dehydrogenase): gcvP (EG339_20255).
2) [Protein]-S8-aminomethyldihydrolipoyllysine + Tetrahydrofolate <=> Dihydrolipoylprotein + 5,10-Methylenetetrahydrofolate + Ammonia (R04125, EC 2.1.2.10). Catalysed by glycine cleavage system T protein (aminomethyltransferase): gcvT (EG339_14380).
3) Dihydrolipoylprotein => Lipoylprotein. Dihydrolipoylprotein + NAD+ <=> Lipoylprotein + NADH + H+ (R03815, EC 1.8.1.4). Catalysed by dihydrolipoyl dehydrogenase: lpdA.
4) From the substrate of step 2: Glycine + Tetrahydrofolate => Ammonia + 5,10-Methylenetetrahydrofolate. Glycine + Tetrahydrofolate + NAD+ <=> 5,10-Methylenetetrahydrofolate + Ammonia + CO2 + NADH + H+ (R01221, EC 1.4.1.27). Catalysed by glycine cleavage system P protein (glycine dehydrogenase): gcvP; dihydrolipoyl dehydrogenase: lpdA; glycine cleavage system T protein (aminomethyltransferase): gcvT; glycine cleavage system H protein: gcvH (EG339_08865), gcvH (EG339_11955), gcvH (EG339_12370).

Reaction sequence 7:
1) L-Serine => O-Acetyl-L-serine. L-Serine + Acetyl-CoA <=> O-Acetyl-L-serine + CoA (R00586, EC 2.3.1.30). Catalysed by serine O-acetyltransferase: EG339_07165, EG339_18365.
2) O-Acetyl-L-serine + Hydrogen sulfide => L-Cysteine. O-Acetyl-L-serine + Hydrogen sulfide <=> L-Cysteine + Acetate (R00897, EC 2.5.1.47). Catalysed by cysteine synthase: cysK (EG339_18370).

Reaction sequence 8 (genes listed for only part of it):
1) CO2 + D-Ribulose 1,5-bisphosphate => 3-Phospho-D-glycerate. Reaction R00024. No gene is listed for this step.
2) 3-Phospho-D-glycerate <=> 3-Phospho-D-glyceroyl phosphate. Reaction R01512 (EG339_05525), as in step 7 of reaction sequence 2.
3) 3-Phospho-D-glyceroyl phosphate <=> D-Glyceraldehyde 3-phosphate. Reaction R01061 (gap), as in step 6 of reaction sequence 2.
4) D-Glyceraldehyde 3-phosphate <=> Glycerone phosphate. Reaction R01015 (EG339_13395), as in step 5 of reaction sequence 2.
5) D-Glyceraldehyde 3-phosphate + Glycerone phosphate <=> D-Fructose 1,6-bisphosphate. Reaction R01068 (fbaA), as in step 4 of reaction sequence 2.
6) D-Fructose 1,6-bisphosphate => D-Fructose 6-phosphate. D-Fructose 1,6-bisphosphate + H2O <=> D-Fructose 6-phosphate + Orthophosphate (R00762, EC 3.1.3.11). Catalysed by fructose-1,6-bisphosphatase I: EG339_23110.
7) D-Fructose 6-phosphate + D-Glyceraldehyde 3-phosphate <=> D-Erythrose 4-phosphate + D-Xylulose 5-phosphate. Reaction R01067 (EG339_10245, EG339_10250), as in step 8 of reaction sequence 1.
8) D-Erythrose 4-phosphate + Glycerone phosphate => Sedoheptulose 1,7-bisphosphate. Sedoheptulose 1,7-bisphosphate <=> Glycerone phosphate + D-Erythrose 4-phosphate (R01829, EC 4.1.2.13). Catalysed by fructose-bisphosphate aldolase, class II: fbaA.
9) From the product of step 7: D-Erythrose 4-phosphate + D-Fructose 6-phosphate <=> Sedoheptulose 7-phosphate + D-Glyceraldehyde 3-phosphate. Reaction R08575 (fsa), as in step 7 of reaction sequence 1.
10) From the product of step 8: Sedoheptulose 1,7-bisphosphate => Sedoheptulose 7-phosphate. Reaction R01845. No gene is listed for this step.
11) Sedoheptulose 7-phosphate + D-Glyceraldehyde 3-phosphate <=> D-Ribose 5-phosphate + D-Xylulose 5-phosphate. Reaction R01641 (EG339_10245, EG339_10250), as in step 6 of reaction sequence 1.
12) D-Ribose 5-phosphate <=> D-Ribulose 5-phosphate. Reaction R01056 (rpiB), as in step 5 of reaction sequence 1.
13) From the product of step 11: D-Xylulose 5-phosphate <=> D-Ribulose 5-phosphate. Reaction R01529 (EG339_16370), as in step 4 of reaction sequence 1.
14) D-Ribulose 5-phosphate => D-Ribulose 1,5-bisphosphate. Reaction R01523. No gene is listed for this step.

Reaction sequence 9 (genes listed for only part of it):
1) D-Gluconic acid => 2-Dehydro-3-deoxy-D-gluconate. Reaction R01538. No gene is listed for this step.
2) 2-Dehydro-3-deoxy-D-gluconate => 2-Dehydro-3-deoxy-6-phospho-D-gluconate. ATP + 2-Dehydro-3-deoxy-D-gluconate <=> ADP + 2-Dehydro-3-deoxy-6-phospho-D-gluconate (R01541, EC 2.7.1.45). Catalysed by 2-dehydro-3-deoxygluconokinase: EG339_15135.
3) 2-Dehydro-3-deoxy-6-phospho-D-gluconate <=> D-Glyceraldehyde 3-phosphate + Pyruvate (R05605, EC 4.1.2.14). Catalysed by 2-dehydro-3-deoxyphosphogluconate aldolase / (4S)-4-hydroxy-2-oxoglutarate aldolase: EG339_15140.
4) D-Glyceraldehyde 3-phosphate <=> 3-Phospho-D-glyceroyl phosphate. Reaction R01061 (gap), as in step 6 of reaction sequence 2.
5) 3-Phospho-D-glyceroyl phosphate <=> 3-Phospho-D-glycerate. Reaction R01512 (EG339_05525), as in step 7 of reaction sequence 2.

Reaction sequence 10 (genes listed for only part of it):
1) 3-Phospho-D-glycerate => 3-Phosphonooxypyruvate. 3-Phospho-D-glycerate + NAD+ <=> 3-Phosphonooxypyruvate + NADH + H+ (R01513, EC 1.1.1.95). Catalysed by D-3-phosphoglycerate dehydrogenase / 2-oxoglutarate reductase: EG339_04240, EG339_14400, EG339_16450.
2) 3-Phosphonooxypyruvate => O-Phospho-L-serine. O-Phospho-L-serine + 2-Oxoglutarate <=> 3-Phosphonooxypyruvate + L-Glutamate (R04173, EC 2.6.1.52). Catalysed by phosphoserine aminotransferase: serC (EG339_16455).
3) O-Phospho-L-serine => L-Serine. Reaction R00582. No gene is listed for this step.

Reaction sequence 11 (genes listed for only part of it):
1) Phosphoenolpyruvate => Oxaloacetate. Orthophosphate + Oxaloacetate <=> H2O + Phosphoenolpyruvate + CO2 (R00345, EC 4.1.1.31). Catalysed by phosphoenolpyruvate carboxylase: EG339_14690.
2) Oxaloacetate <=> L-Aspartate. Reaction R00355. No gene is listed for this step.
3) L-Aspartate <=> Oxaloacetate. Reaction R00355. No gene is listed for this step.
4) Oxaloacetate => Phosphoenolpyruvate. ATP + Oxaloacetate <=> ADP + Phosphoenolpyruvate + CO2 (R00341, EC 4.1.1.49). Catalysed by phosphoenolpyruvate carboxykinase (ATP): pckA (EG339_07405).

Reaction sequence 12 (genes listed for only part of it):
1) Propanoyl-CoA => (S)-Methylmalonyl-CoA. Reaction R01859. No gene is listed for this step.
2) (S)-Methylmalonyl-CoA => (R)-Methylmalonyl-CoA. (R)-Methylmalonyl-CoA <=> (S)-Methylmalonyl-CoA (R02765, EC 5.1.99.1). Catalysed by methylmalonyl-CoA/ethylmalonyl-CoA epimerase: mce (EG339_09400).
3) (R)-Methylmalonyl-CoA <=> Succinyl-CoA (R00833, EC 5.4.99.2). Catalysed by methylmalonyl-CoA mutase: EG339_04605, EG339_19050.

Further reactions:
  Acetyl-CoA => Malonyl-CoA. ATP + Acetyl-CoA + HCO3- <=> ADP + Orthophosphate + Malonyl-CoA (R00742, EC 6.4.1.2). Catalysed by acetyl-CoA carboxylase, biotin carboxylase subunit: accC (EG339_03425); acetyl-CoA carboxylase carboxyl transferase subunit alpha: EG339_03475; acetyl-CoA carboxylase carboxyl transferase subunit beta: accD (EG339_05840); acetyl-CoA carboxylase biotin carboxyl carrier protein: accB (EG339_03420).
  Crotonoyl-CoA <=> (S)-3-Hydroxybutanoyl-CoA. (S)-3-Hydroxybutanoyl-CoA <=> Crotonoyl-CoA + H2O (R03026, EC 4.2.1.150). Catalysed by short-chain-enoyl-CoA hydratase: EG339_04205.
  (S)-3-Hydroxybutanoyl-CoA <=> Acetoacetyl-CoA. (S)-3-Hydroxybutanoyl-CoA + NAD+ <=> Acetoacetyl-CoA + NADH + H+ (R01975, EC 1.1.1.35). Catalysed by 3-hydroxyacyl-CoA dehydrogenase: EG339_17250.
  Acetoacetyl-CoA <=> Acetyl-CoA. 2 Acetyl-CoA <=> CoA + Acetoacetyl-CoA (R00238, EC 2.3.1.9). Catalysed by acetyl-CoA C-acetyltransferase: EG339_06720, EG339_16870, EG339_18985.
  (2S)-Ethylmalonyl-CoA <=> (2R)-Ethylmalonyl-CoA (R09979, EC 5.1.99.1). Catalysed by methylmalonyl-CoA/ethylmalonyl-CoA epimerase: mce.
  Hydrogen peroxide => Oxygen. 2 Hydrogen peroxide <=> Oxygen + 2 H2O (R00009, EC 1.11.1.6). Catalysed by catalase: EG339_04200, EG339_17980.
  Glycine => L-Serine. 5,10-Methylenetetrahydrofolate + Glycine + H2O <=> Tetrahydrofolate + L-Serine (R00945, EC 2.1.2.1). Catalysed by glycine hydroxymethyltransferase: EG339_00030.
  Acetate => Acetyl-CoA. ATP + Acetate + CoA <=> AMP + Diphosphate + Acetyl-CoA (R00235, EC 6.2.1.1). Catalysed by acetyl-CoA synthetase: acs (EG339_14850).
  10-Formyltetrahydrofolate => 5,10-Methenyltetrahydrofolate. 5,10-Methenyltetrahydrofolate + H2O <=> 10-Formyltetrahydrofolate + H+ (R01655, EC 3.5.4.9). Catalysed by methylenetetrahydrofolate dehydrogenase (NADP+) / methenyltetrahydrofolate cyclohydrolase: EG339_04515.
  5,10-Methenyltetrahydrofolate => 5,10-Methylenetetrahydrofolate. 5,10-Methylenetetrahydrofolate + NADP+ <=> 5,10-Methenyltetrahydrofolate + NADPH (R01220, EC 1.5.1.5). Catalysed by methylenetetrahydrofolate dehydrogenase (NADP+) / methenyltetrahydrofolate cyclohydrolase: EG339_04515.
  5,10-Methylenetetrahydrofolate => 5-Methyltetrahydrofolate. 5-Methyltetrahydrofolate + NAD+ <=> 5,10-Methylenetetrahydrofolate + NADH + H+ (R07168, EC 1.5.1.54). Catalysed by methylenetetrahydrofolate reductase (NADH): metF (EG339_08235).
  (S)-Malate <=> Pyruvate + CO2. (S)-Malate + NADP+ <=> Pyruvate + CO2 + NADPH + H+ (R00216, EC 1.1.1.40). Catalysed by malate dehydrogenase (oxaloacetate-decarboxylating)(NADP+): EG339_08790.
  D-Ribose 5-phosphate <=> 5-Phospho-alpha-D-ribose 1-diphosphate. ATP + D-Ribose 5-phosphate <=> AMP + 5-Phospho-alpha-D-ribose 1-diphosphate (R01049, EC 2.7.6.1). Catalysed by ribose-phosphate pyrophosphokinase: EG339_06375.
  (Z)-But-2-ene-1,2,3-tricarboxylate <=> (2S,3R)-3-Hydroxybutane-1,2,3-tricarboxylate. (2S,3R)-3-Hydroxybutane-1,2,3-tricarboxylate <=> (Z)-But-2-ene-1,2,3-tricarboxylate + H2O (R04425, EC 4.2.1.99). Catalysed by aconitate hydratase 2 / 2-methylisocitrate dehydratase: EG339_04265; aconitate hydratase A / 2-methylisocitrate dehydratase: EG339_04270.
  Pyruvate => Acetyl-CoA. Pyruvate + CoA + NAD+ <=> Acetyl-CoA + CO2 + NADH + H+ (R00209, EC 1.2.1.104). Catalysed by pyruvate dehydrogenase E1 component subunit alpha: pdhA (EG339_16800); pyruvate dehydrogenase E1 component subunit beta: EG339_00410; dihydrolipoyl dehydrogenase: lpdA; pyruvate dehydrogenase E2 component (dihydrolipoyllysine-residue acetyltransferase): EG339_16805.
  (S)-3-Hydroxybutanoyl-CoA <=> Acetoacetyl-CoA. (S)-3-Hydroxybutanoyl-CoA + NADP+ <=> Acetoacetyl-CoA + NADPH + H+ (R01976, EC 1.1.1.157). Catalysed by 3-hydroxybutyryl-CoA dehydrogenase: EG339_08535, EG339_20505, EG339_23085.
  D-Glyceraldehyde 3-phosphate => 3-Phospho-D-glycerate. D-Glyceraldehyde 3-phosphate + NADP+ + H2O <=> 3-Phospho-D-glycerate + NADPH + H+ (R01058, EC 1.2.1.9). Catalysed by glyceraldehyde-3-phosphate dehydrogenase (NADP+): EG339_20430.
  2-Oxoglutarate => Succinyl-CoA. 2-Oxoglutarate + CoA + NAD+ <=> Succinyl-CoA + CO2 + NADH + H+ (R08549, EC 1.2.1.105). Catalysed by 2-oxoglutarate dehydrogenase E1 component: EG339_19245; dihydrolipoyl dehydrogenase: lpdA; 2-oxoglutarate dehydrogenase E2 component (dihydrolipoamide succinyltransferase): EG339_19150, odhB.
  alpha-D-Glucose 6-phosphate <=> beta-D-Fructose 6-phosphate (R02740, EC 5.3.1.9). Catalysed by glucose-6-phosphate isomerase: EG339_04505, EG339_11290.
  L-Serine => Ammonia + Pyruvate. L-Serine <=> Pyruvate + Ammonia (R00220, EC 4.3.1.17, 4.3.1.19). Catalysed by L-serine dehydratase: EG339_13260; threonine dehydratase: ilvA (EG339_13455).
  Formaldehyde => Formate. Formaldehyde + NAD+ + H2O <=> Formate + NADH + H+ (R00604, EC 1.2.1.46). Catalysed by glutathione-independent formaldehyde dehydrogenase: EG339_11320.
  Links beta-D-Glucose and D-Glucono-1,5-lactone. beta-D-Glucose + NAD+ <=> D-Glucono-1,5-lactone + NADH + H+ (R01520, EC 1.1.1.47). Catalysed by glucose 1-dehydrogenase: EG339_09830.
  D-Glucono-1,5-lactone => D-Gluconic acid. D-Glucono-1,5-lactone + H2O <=> D-Gluconic acid (R01519, EC 3.1.1.17). Catalysed by gluconolactonase: EG339_13835.
  Links beta-D-Glucose and D-Glucono-1,5-lactone. beta-D-Glucose + NADP+ <=> D-Glucono-1,5-lactone + NADPH + H+ (R01521, EC 1.1.1.47). Catalysed by glucose 1-dehydrogenase: EG339_09830.

This pathway is Carbon metabolism - Chryseobacterium bernardetii.
KEGG pathway cben01200
Class: Pathway map

Carbon metabolism is the most basic aspect of life. This map presents an overall view of central carbon metabolism, where the number of carbons is shown for each compound denoted by a circle, excluding a cofactor (CoA, CoM, THF, or THMPT) that is replaced by an asterisk. The map contains carbon utilization pathways of glycolysis (map00010), pentose phosphate pathway (map00030), and citrate cycle (map00020), and six known carbon fixation pathways (map00710 and map00720) as well as some pathways of methane metabolism (map00680). The six carbon fixation pathways are: (1) reductive pentose phosphate cycle (Calvin cycle) in plants and cyanobacteria that perform oxygenic photosynthesis, (2) reductive citrate cycle in photosynthetic green sulfur bacteria and some chemolithoautotrophs, (3) 3-hydroxypropionate bi-cycle in photosynthetic green nonsulfur bacteria, two variants of 4-hydroxybutyrate pathways in Crenarchaeota called (4) hydroxypropionate-hydroxybutyrate cycle and (5) dicarboxylate-hydroxybutyrate cycle, and (6) reductive acetyl-CoA pathway in methanogenic bacteria.

Modules complete in this genome:
  Cysteine biosynthesis, serine => cysteine (M00021)
  Formaldehyde assimilation, ribulose monophosphate pathway (M00345)
  Citrate cycle, first carbon oxidation, oxaloacetate => 2-oxoglutarate (M00010)
  Citrate cycle, second carbon oxidation, 2-oxoglutarate => oxaloacetate (M00011)
  Glyoxylate cycle (M00012)
  Glycolysis, core module involving three-carbon compounds (M00002)
  Pentose phosphate pathway (Pentose phosphate cycle) (M00004)
  PRPP biosynthesis, ribose-5P => PRPP (M00005)
  Pentose phosphate pathway, oxidative phase, glucose-6P => ribulose-5P (M00006)
  Glycolysis (Embden-Meyerhof pathway), glucose => pyruvate (M00001)
  Pentose phosphate pathway, non-oxidative phase, fructose-6P => ribose-5P (M00007)
  Citrate cycle (TCA cycle, Krebs cycle) (M00009)
  Glycine cleavage system (M00621)
  CAM (Crassulacean acid metabolism), dark (M00168)
  Pyruvate oxidation, pyruvate => acetyl-CoA (M00307)
